One subsystem of Gut microbiome atlas model msp_0390, a genome-scale metabolic model of Bacteroides sp. CAG:1076 (metagenomic species pangenome msp_0390): 8 reactions.
The model file names no subsystems; reactions are grouped by the subsystem or pathway that their identifiers have in BiGG, VMH, KEGG or MetaCyc, so a group may be only a fragment of its pathway.

1. L-Phenylalanine:2-oxoglutarate aminotransferase, EC 2.6.1.1, 2.6.1.1, 2.6.1.9, 2.6.1.5, 2.6.1.57, 2.6.1.58, 2.6.1.9
   2-Oxoglutarate + L-Phenylalanine ⇌ L-Glutamate + Phenylpyruvate  (cytosol)

2. D-Phenylalanine:2-oxoglutarate aminotransferase, EC 2.6.1.21
   2-Oxoglutarate + D-Phenylalanine ⇌ Phenylpyruvate + D-Glutamate  (cytosol)

3. N-Benzoylglycine amidohydrolase, EC 3.5.1.32
   H2O + Hippurate ⇌ Glycine + Benzoate  (cytosol)

4. S-Adenosyl-L-methionine:caffeoyl-CoA 3-O-methyltransferase, EC 2.1.1.104
   S-Adenosyl-L-methionine + Caffeoyl-CoA → S-Adenosyl-homocysteine + H+ + Feruloyl-CoA  (cytosol)

5. Phenylpropanoate:NAD+ delta2-oxidoreductase, EC 1.3.1.31
   NADH + H+ + (E)-Cinnamate → NAD + Phenylpropanoate  (cytosol)

6. 2-phenylacetamide amidohydrolase, EC 3.5.1.4
   H2O + H+ + 2-Phenylacetamide ⇌ NH3 + PACT  (cytosol)

7. Phenylacetate:CoA ligase, EC 6.2.1.30
   ATP + CoA + PACT → PPi + AMP + Phenylacetyl-CoA  (cytosol)

8. Acetyl-CoA:D-amino-acid N-acetyltransferase, EC 2.3.1.36
   Acetyl-CoA + D-Phenylalanine → CoA + H+ + N-Acetyl-D-phenylalanine  (cytosol)

Subsystem: Phenylalanine metabolism